Lactobacillus johnsonii strain 117x (Tjmoutinho/Lactobacillus), a genome-scale metabolic model of Lactobacillus johnsonii: subsystems with one or two reactions
The model file names no subsystems; reactions are grouped by the subsystem or pathway that their identifiers have in BiGG, VMH, KEGG or MetaCyc, so a group may be only a fragment of its pathway.

- H2O + NAD + trans-2-Methyl-5-isopropylhexa-2,5-dienal <-> NADH + 2 H+ + trans-2-Methyl-5-isopropylhexa-2,5-dienoic acid in the cytosol. trans-2-Methyl-5-isopropylhexa-2,5-dienal dehydrogenase (EC 1.2.1.-), encoded by 33959_._332_._peg_._347.
- H2O + NAD + cis-2-Methyl-5-isopropylhexa-2,5-dienal <-> NADH + 2 H+ + cis-2-Methyl-5-isopropylhexa-2,5-dienoic acid in the cytosol. cis-2-Methyl-5-isopropylhexa-2,5-dienal dehydrogenase (EC 1.2.1.-), encoded by 33959_._332_._peg_._347.
Subsystem: Limonene and pinene degradation

- S-Ribosylhomocysteine -> Homocysteine + 4-5-dihydroxy-2-3-pentanedione in the cytosol. S-ribosylhomocysteine lyase (EC 4.4.1.21), encoded by 33959_._332_._peg_._1153.
Subsystem: S-adenosyl-L-methionine cycle I

- ATP + D-fructose-6-phosphate <-> ADP + H+ + D-fructose-1,6-bisphosphate in the cytosol. ATP:D-fructose-6-phosphate 1-phosphotransferase (EC 2.7.1.11), encoded by 33959_._332_._peg_._271 or (33959_._332_._peg_._1427 or 33959_._332_._peg_._1428).
- D-fructose-1,6-bisphosphate <-> Glycerone-phosphate + Glyceraldehyde3-phosphate in the cytosol. D-fructose-1,6-bisphosphate D-glyceraldehyde-3-phosphate-lyase (glycerone-phosphate-forming) (EC 4.1.2.13), encoded by 33959_._332_._peg_._1361 or 33959_._332_._peg_._736.
Subsystem: Methane metabolism

- ATP + CoA + Citrate <-> ADP + Phosphate + Acetyl-CoA + Oxaloacetate in the cytosol. acetyl-CoA:oxaloacetate C-acetyltransferase [(pro-S)-carboxymethyl-forming, ADP-phosphorylating] (EC 2.3.3.8), encoded by 33959_._332_._peg_._1131.
- L-Malate <-> H2O + Fumarate in the cytosol. (S)-malate hydro-lyase (fumarate-forming) (EC 4.2.1.2), encoded by 33959_._332_._peg_._451.
Subsystem: Citrate cycle (TCA cycle)

- H2O + PPi -> 2 Phosphate + H+ in the cytosol. diphosphate phosphohydrolase (EC 3.6.1.1), encoded by 33959_._332_._peg_._1776.
Subsystem: (aminomethyl)phosphonate degradation

- H2O + N-Acetyl-beta-alanine <-> Acetate + beta-Alanine in the cytosol. N-Acetyl-beta-alanine amidohydrolase (EC 3.5.1.21), encoded by 33959_._332_._peg_._547.
Subsystem: beta-Alanine metabolism

- CTP + Ciliatine <-> PPi + H+ + CMPciliatine in the cytosol. CTP:ethanolamine-phosphate cytidylyltransferase (EC 2.7.7.14), encoded by 33959_._332_._peg_._1329.
Subsystem: Phosphonate and phosphinate metabolism

- D-Mucic acid -> H2O + 5-Dehydro-4-deoxy-D-glucarate in the cytosol. galactarate hydro-lyase (5-dehydro-4-deoxy-D-glucarate-forming) (EC 4.2.1.42), encoded by 33959_._332_._peg_._231.
- Phosphate + H+ + GDP-L-galactose <-> GDP + L-Galactose 1-phosphate in the cytosol. rxn07493 (EC 2.7.7.-, 2.7.7.69), encoded by 33959_._332_._peg_._300.
Subsystem: Ascorbate and aldarate metabolism

- ATP + Acetate <-> ADP + Acetylphosphate in the cytosol. ATP:acetate phosphotransferase (EC 2.7.2.1, 2.7.2.15), encoded by 33959_._332_._peg_._1130 or 33959_._332_._peg_._1876.
- Phosphate + Acetyl-CoA <-> CoA + Acetylphosphate in the cytosol. acetyl-CoA:phosphate acetyltransferase (EC 2.3.1.8), encoded by 33959_._332_._peg_._1102.
Subsystem: Taurine and hypotaurine metabolism

- H2O + NAD + beta-Alanopine <-> NADH + Pyruvate + H+ + beta-Alanine in the cytosol. N-(D-1-carboxyethyl)-beta-alanine:NAD+ oxidoreductase (beta-alanine-forming) (EC 1.5.1.26), encoded by 33959_._332_._peg_._1588 or 33959_._332_._peg_._70.
Subsystem: pyruvate fermentation to opines

- NAD + CoA + Acetaldehyde <-> NADH + Acetyl-CoA + H+ in the cytosol. acetaldehyde:NAD+ oxidoreductase (CoA-acetylating) (EC 1.2.1.10), encoded by 33959_._332_._peg_._362.
- L-Phenylalanine + H+ -> CO2 + Phenethylamine in the cytosol. L-phenylalanine carboxy-lyase (phenylethylamine-forming) (EC 4.1.1.28, 4.1.1.53), encoded by 33959_._332_._peg_._384.
Subsystem: Phenylalanine metabolism

- 2 Acetyl-CoA <-> CoA + Acetoacetyl-CoA in the cytosol. Acetyl-CoA:acetyl-CoA C-acetyltransferase (EC 2.3.1.9), encoded by 33959_._332_._peg_._1021 or 33959_._332_._peg_._1021.
- NAD + 1-Alcohol <-> NADH + H+ + RCHO in the cytosol. primary_alcohol:NAD+ oxidoreductase (EC 1.1.1.1, 1.1.1.71), encoded by 33959_._332_._peg_._362.
Subsystem: Fatty Acid Degradation

- H2O + 2 H+ + Citrulline <-> CO2 + NH3 + Ornithine in the cytosol. L-Citrulline N5-carbamoyldihydrolase (EC 3.5.1.20), encoded by 33959_._332_._peg_._351 or 33959_._332_._peg_._458 or 33959_._332_._peg_._612.
Subsystem: L-proline biosynthesis II (from arginine)

- UDP-N-acetyl-D-mannosamine + Undecaprenyl diphospho N-acetyl-glucosamine <-> UDP + N-Acetyl-beta-D-mannosaminyl-1,4-N-acetyl-D- glucosaminyldiphosphoundecaprenol in the cytosol. UDP-N-acetyl-D-mannosamine:N-acetyl-beta-D-glucosaminyldiphosphoundecaprenol beta-1,4-N-acetylmannosaminyltransferase (EC 2.4.1.187), encoded by 33959_._332_._peg_._24.
Subsystem: poly(ribitol phosphate) wall teichoic acid biosynthesis I (B. subtilis)

- S-Adenosyl-L-methionine + Cycloartenol <-> S-Adenosyl-homocysteine + H+ + 24-Methylenecycloartanol in the cytosol. rxn07312 (EC 2.1.1.41), encoded by 33959_._332_._peg_._1587.
- S-Adenosyl-L-methionine + Zymosterol <-> S-Adenosyl-homocysteine + H+ + Fecosterol in the cytosol. S-Adenosyl-L-methionine:zymosterol C-methyltransferase (EC 2.1.1.41), encoded by 33959_._332_._peg_._1587.
Subsystem: Steroid biosynthesis

- 2 Sucrose <-> D-Glucose + 1F-beta-D-Fructosylsucrose in the cytosol. sucrose:sucrose 1'-beta-D-fructosyltransferase (EC 2.4.1.99), encoded by 33959_._332_._peg_._27.
Subsystem: fructan biosynthesis

- Glycerol [cytosol] <-> Glycerol [extracellular]. glycerol transport in/out via diffusion reversible, encoded by 33959_._332_._peg_._724.
Subsystem: glycerol degradation I

- ATP + Dephospho-CoA <-> Adenine + 2'-(5''-triphosphoribosyl)-3'-dephospho-CoA in the cytosol. ATP:3'-dephospho-CoA 5-triphosphoribosyltransferase (EC 2.4.2.52, 2.7.8.25), encoded by 33959_._332_._peg_._114.
Subsystem: citrate lyase activation

- ATP + Inositol 1,3,4,6-tetrakisphosphate <-> ADP + Inositol 1,3,4,5,6-pentakisphosphate in the cytosol. ATP:1D-myo-inositol-1,3,4,6-tetrakisphosphate 5-phosphotransferase (EC 2.7.1.140), encoded by 33959_._332_._peg_._515.
Subsystem: Inositol phosphate metabolism

- L-Arginine + Glyceraldehyde3-phosphate <-> Phosphate + H+ + L-N2-(2-Carboxyethyl)arginine in the cytosol. rxn03762 (EC 2.5.1.66), encoded by 33959_._332_._peg_._780.
Subsystem: Clavulanic acid biosynthesis

- ATP + Riboflavin <-> ADP + FMN + H+ in the cytosol. ATP:riboflavin 5'-phosphotransferase (EC 2.7.1.26), encoded by 33959_._332_._peg_._1568 and 33959_._332_._peg_._1568.
- ATP + FMN -> PPi + FAD in the cytosol. ATP:FMN adenylyltransferase (EC 2.7.7.2), encoded by 33959_._332_._peg_._1568 and 33959_._332_._peg_._1568.
Subsystem: Riboflavin metabolism

- H2O + Acetyl-CoA + Acetoacetyl-CoA -> CoA + H+ + HMG-CoA in the cytosol. acetyl-CoA:acetoacetyl-CoA C-acetyltransferase (thioester-hydrolysing, carboxymethyl-forming) (EC 2.3.3.10, 4.1.3.5), encoded by 33959_._332_._peg_._1023.
Subsystem: Synthesis and degradation of ketone bodies

- CMP + 2 H+ + Plasmenylethanolamine <-> CDPethanolamine + 1-Alkenyl-2-acylglycerol in the cytosol. rxn07261 (EC 2.7.8.1), encoded by 33959_._332_._peg_._154.
- CDPethanolamine + 1-Alkyl-2-acylglycerol <-> CMP + 2 H+ + 1-Alkyl-2-acylglycerophosphoethanolamine in the cytosol. CDPethanolamine:1-alkyl-2-acylglycerol ethanolaminephosphotransferase (EC 2.7.8.1), encoded by 33959_._332_._peg_._154.
Subsystem: Ether lipid metabolism

- UDP-galactose + Undecaprenylphosphate <-> UMP + alpha-D-Galactosyl-diphosphoundecaprenol in the cytosol. UDP galactose:undecaprenyl-phosphate galactose phosphotransferase (EC 2.7.8.6), encoded by 33959_._332_._peg_._210.
Subsystem: succinoglycan biosynthesis

- H2O + NAD + 1-Hydroxy-2-naphthaldehyde <-> NADH + 2 H+ + 1-Hydroxy-2-naphthoate in the cytosol. rxn03921 (EC 1.2.1.-), encoded by 33959_._332_._peg_._347.
- H2O + NAD + o-Formylbenzoic acid <-> NADH + 2 H+ + Phthalate in the cytosol. 2-formylbenzoate:NAD+ oxidoreductase (EC 1.2.1.78), encoded by 33959_._332_._peg_._347.
Subsystem: Polycyclic aromatic hydrocarbon degradation

- 2-Oxo-6-aminocaproate -> H2O + H+ + delta1-Piperideine-2-carboxylate in the cytosol. 6-Amino-2-oxohexanoate cyclation, no gene assigned.
Subsystem: Lysine degradation

- NAD + trans-3-Chloro-2-propene-1-ol <-> NADH + H+ + 3-Chloroallyl aldehyde in the cytosol. trans-3-Chloro-2-propene-1-ol:NAD+ oxidoreductase (EC 1.1.1.1), encoded by 33959_._332_._peg_._362.
- NAD + cis-3-Chloro-2-propene-1-ol <-> NADH + H+ + cis-3-Chloroallyl aldehyde in the cytosol. cis-3-Chloro-2-propene-1-ol:NAD+ oxidoreductase (EC 1.1.1.1), encoded by 33959_._332_._peg_._362.
Subsystem: Chloroalkane and chloroalkene degradation

- S-Adenosyl-L-methionine + Apigenin <-> S-Adenosyl-homocysteine + H+ + Acacetin in the cytosol. S-Adenosyl-L-methionine:5,7,4'-trihydroxyflavone 4'-O-methyltransferase (EC 2.1.1.75), encoded by 33959_._332_._peg_._1549.
Subsystem: Flavone and flavonol biosynthesis

- ACTN <-> (S)-Acetoin in the cytosol. (R)-Acetoin racemase (EC 5.1.2.4), encoded by 33959_._332_._peg_._1676.
Subsystem: Butanoate metabolism

- Isopentenyldiphosphate + Farnesyldiphosphate -> PPi + H+ + trans,trans,cis-Geranylgeranyl diphosphate in the cytosol. Farnesyl diphosphate:Isopentenyl diphosphate farnesyl cistransferase (EC 2.5.1.-), encoded by 33959_._332_._peg_._1556.
Subsystem: rubber biosynthesis

- H2O + NADP + Nitrite <-> NADPH + H+ + Nitrate in the cytosol. nitrite:NADP+ oxidoreductase (EC 1.7.1.2, 1.7.1.3), encoded by 33959_._332_._peg_._939.
Subsystem: Nitrogen metabolism

- DMAPP + Leachianone G <-> PPi + H+ + Sophoraflavanone G in the cytosol. dimethylallyl-diphosphate:leachianone-G 2''-dimethylallyltransferase (EC 2.5.1.71), encoded by 33959_._332_._peg_._1015.
Subsystem: sophoraflavanone G biosynthesis

- NAD + 6-Phospho-D-gluconate <-> NADH + CO2 + D-Ribulose5-phosphate in the cytosol. rxn11040 (EC 1.1.1.343, 1.1.1.44), encoded by 33959_._332_._peg_._1402.
Subsystem: heterolactic fermentation

- ADP [cytosol] + Phosphate [cytosol] + 4 H+ [extracellular] <-> H2O [cytosol] + ATP [cytosol] + 3 H+ [cytosol]. F(1)-ATPase (EC 3.6.3.14, 7.1.2.2), encoded by 33959_._332_._peg_._118 and 33959_._332_._peg_._119 and 33959_._332_._peg_._120 and 33959_._332_._peg_._121 and 33959_._332_._peg_._122.
Subsystem: ATP biosynthesis

- L-Alanine <-> D-Alanine in the cytosol. alanine racemase (EC 5.1.1.1), encoded by 33959_._332_._peg_._827 or 33959_._332_._peg_._1265.
- ATP + 2 D-Alanine -> ADP + Phosphate + H+ + Ala-Ala in the cytosol. D-AlanineD-Alanine ligase (ADP-forming) (EC 6.3.2.4), no gene assigned.
Subsystem: D-Alanine metabolism

- CTP + KDO -> PPi + H+ + CMP-KDO in the cytosol. CTP:3-deoxy-D-manno-octulosonate cytidylyltransferase (EC 2.7.7.38), encoded by 33959_._332_._peg_._1557.
Subsystem: Lipopolysaccharide biosynthesis

- D-Lactate + Ubiquinone-8 -> Pyruvate + Ubiquinol-8 in the cytosol. D-lactate dehydrogenase (EC 1.1.-.-, 1.1.2.4, 1.1.5.-), encoded by 33959_._332_._peg_._621.
Subsystem: superpathway of methylglyoxal degradation

- NADH + H+ + Ubiquinone-8 -> NAD + Ubiquinol-8 in the cytosol. dihydronicotinamide adenine dinucleotide-coenzyme Q reductase (EC 1.6.5.2, 1.6.5.3, 1.6.5.9), encoded by 33959_._332_._peg_._377.
Subsystem: aerobic respiration I (cytochrome c)

- H2O + 2'-Hydroxybiphenyl-2-sulfinate <-> Sulfite + 2-Biphenylol in the cytosol. 2'-hydroxybiphenyl-2-sulfinate sulfohydrolase (EC 3.13.1.3), encoded by 33959_._332_._peg_._767.
Subsystem: dibenzothiophene desulfurization

- H2O + 3-Ketolactose <-> beta-D-Glucose + 3-Keto-beta-D-galactose in the cytosol. 3-Ketolactose galactohydrolase (EC 3.2.1.23), encoded by 33959_._332_._peg_._1076 or 33959_._332_._peg_._689.
Subsystem: lactose degradation II

- Violaxanthin <-> Neoxanthin in the cytosol. violaxanthin-neoxanthin isomerase (epoxide-opening) (EC 5.3.99.9), encoded by 33959_._332_._peg_._495 or 33959_._332_._peg_._898.
- 9'-cis-Neoxanthin <-> 9-cis-Violaxanthin in the cytosol. violaxanthin-neoxanthin isomerase (epoxide-opening) (EC 5.3.99.9), encoded by 33959_._332_._peg_._495 or 33959_._332_._peg_._898.
Subsystem: Carotenoid biosynthesis

- (Z)-Phenylacetaldehyde oxime <-> H2O + Benzyl cyanide in the cytosol. (Z)-phenylacetaldehyde-oxime hydro-lyase (EC 4.99.1.7), encoded by 33959_._332_._peg_._827.
Subsystem: Cyanoamino acid metabolism

- Isopentenyldiphosphate + Geranylgeranyl diphosphate -> PPi + H+ + pendp in the cytosol. geranylgeranyl-diphosphate:isopentenyl-diphosphate transtransferase (EC 2.5.1.81), encoded by 33959_._332_._peg_._975.
Subsystem: ophiobolin F biosynthesis

- NADH + H+ + Chloral hydrate <-> H2O + NAD + Trichloroethanol in the cytosol. Trichloroethanol:NAD+ oxidoreductase (EC 1.1.1.1), encoded by 33959_._332_._peg_._362.
Subsystem: Metabolism of xenobiotics by cytochrome P450

- CMP-N-acetylneuraminate + GM3 <-> CMP + H+ + GD3 in the cytosol. CMP-N-acetylneuraminate:alpha-N-acetylneuraminyl-2,3-beta-D-galactoside alpha-2,8-N-acetylneuraminyltransferase (EC 2.4.99.8), encoded by 33959_._332_._peg_._1688.
- H2O + GM1 <-> Galactose + GM2 in the cytosol. D-Galactosyl-N-acetyl-D-galactosaminyl-(N-acetylneuraminyl)-D- galactosyl-D-glucosylceramide galactohydrolase (EC 3.2.1.23), encoded by 33959_._332_._peg_._1076 or 33959_._332_._peg_._689.
Subsystem: Glycosphingolipid biosynthesis - ganglio series

- H+ + 4-Carboxymuconolactone -> CO2 + 3-oxoadipate-enol-lactone in the cytosol. 4-Carboxymuconolactone carboxy-lyase (EC 4.1.1.44), encoded by 33959_._332_._peg_._2 or 33959_._332_._peg_._3.
- H2O + NAD + CO2 + Quinol -> NADH + O2 + 2 H+ + 4-Hydroxybenzoate in the cytosol. 4-hydroxybenzoate,NADH:oxygen oxidoreductase (1-hydroxylating, decarboxylating) (EC 1.14.13.64), no gene assigned.
Subsystem: Benzoate degradation

- Mandelonitrile + Vicianose <-> H2O + (R)-Vicianin in the cytosol. rxn02604 (EC 3.2.1.119), encoded by 33959_._332_._peg_._1157.
Subsystem: vicianin bioactivation

- NADPH + H+ + N2-Acetyl-L-aminoadipyl-delta-phosphate -> NADP + Phosphate + N2-Acetyl-L-aminoadipate semialdehyde in the cytosol. rxn04658 (EC 1.2.1.-), encoded by 33959_._332_._peg_._347.
Subsystem: L-lysine biosynthesis V

- NAD + Glycerol <-> NADH + H+ + D-Glyceraldehyde in the cytosol. Glycerol:NAD+ oxidoreductase (EC 1.1.1.-, 1.1.1.1, 1.1.1.21), encoded by 33959_._332_._peg_._362.
Subsystem: Glycerolipid metabolism

- H2O + H+ + 5'-Deoxy-5-fluorocytidine <-> NH3 + Doxifluridine in the cytosol. 5'-deoxy-5-fluorocytidine aminohydrolase (EC 3.5.4.5), encoded by 33959_._332_._peg_._1691 or 33959_._332_._peg_._1817.
Subsystem: Drug metabolism - other enzymes

- CO2 + 2-Oxobutyrate <-> H+ + Methyloxaloacetate in the cytosol. methyloxaloacetate carboxy-lyase (2-oxobutanoate-forming) (EC 4.1.1.3), encoded by 33959_._332_._peg_._1808.
Subsystem: C5-Branched dibasic acid metabolism

- ATP + Sedoheptulose7-phosphate <-> ADP + H+ + Sedoheptulose 1,7-bisphosphate in the cytosol. ATP:Sedoheptulose 7-phosphate 1-phosphotransferase (EC 2.7.1.11), encoded by 33959_._332_._peg_._271 or (33959_._332_._peg_._1427 or 33959_._332_._peg_._1428).
Subsystem: sedoheptulose bisphosphate bypass

- H+ + Hydroxypyruvate <-> CO2 + Glycolaldehyde in the cytosol. hydroxypyruvate carboxy-lyase (glycolaldehyde-forming) (EC 4.1.1.40), encoded by 33959_._332_._peg_._2 or 33959_._332_._peg_._3.
Subsystem: Glyoxylate and dicarboxylate metabolism

- NADP + D-glucose-6-phosphate <-> NADPH + H+ + 6-phospho-D-glucono-1-5-lactone in the cytosol. D-glucose-6-phosphate:NADP+ 1-oxidoreductase (EC 1.1.1.363, 1.1.1.49), encoded by 33959_._332_._peg_._1857.
Subsystem: pentose phosphate pathway (oxidative branch) I

- ATP + L-Glutamate + Dihydropteroate -> ADP + Phosphate + H+ + Dihydrofolate in the cytosol. 7,8-dihydropteroate:L-glutamate ligase (ADP-forming) (EC 6.3.2.12, 6.3.2.17), encoded by 33959_._332_._peg_._142 and 33959_._332_._peg_._142.
- ATP + L-Glutamate + Tetrahydrofolate -> ADP + Phosphate + H+ + THF-L-glutamate in the cytosol. Tetrahydrofolate:L-glutamate gamma-ligase (ADP-forming) (EC 6.3.2.17), encoded by 33959_._332_._peg_._142 and 33959_._332_._peg_._142.
Subsystem: Folate biosynthesis

- D-Arabinonate <-> H2O + 2-Dehydro-3-deoxy-D-xylonate in the cytosol. D-Arabinonate hydro-lyase (EC 4.2.1.5), encoded by 33959_._332_._peg_._1044.
Subsystem: superpathway of pentose and pentitol degradation

- UDP-N-acetylglucosamine + Undecaprenylphosphate -> UMP + Undecaprenyl diphospho N-acetyl-glucosamine in the cytosol. UDP-N-acetyl-D-glucosamine:undecaprenyl-phosphate N-acetyl-D-glucosamine phosphotransferase (EC 2.7.8.33), no gene assigned.
Subsystem: enterobacterial common antigen biosynthesis

- NAD + CoA + 3MOP -> NADH + CO2 + 2-Methylbutyryl-CoA in the cytosol. (S)-3-methyl-2-oxopentanoate:NAD+ 2-oxidoreductase (CoA-methylbutanoylating) (EC 1.2.1.-, 1.2.1.25), no gene assigned.
Subsystem: L-isoleucine degradation I

- 1-4-Dihydroxy-2-naphthoate + Farnesylfarnesylgeraniol -> CO2 + PPi + 2-Demethylmenaquinol 8 in the cytosol. 1,4-dihydroxy-2-naphthoate octaprenyltransferase (EC 2.5.1.74), no gene assigned.
- S-Adenosyl-L-methionine + 2-Demethylmenaquinol 8 -> S-Adenosyl-homocysteine + H+ + Menaquinol 8 in the cytosol. S-adenosylmethione:2-demthylmenaquinole methyltransferase (menaquinone 8) (EC 2.1.1.163), no gene assigned.
Subsystem: superpathway of chorismate metabolism

- S-Adenosyl-homocysteine + H+ + BET -> S-Adenosyl-L-methionine + Dimethylglycine in the cytosol. S-adenosyl-L-methionine:N,N-dimethylglycine N-methyltransferase (EC 2.1.1.-, 2.1.1.157, 2.1.1.161), no gene assigned.
- S-Adenosyl-homocysteine + H+ + Dimethylglycine -> S-Adenosyl-L-methionine + Sarcosine in the cytosol. S-adenosyl-L-methionine:sarcosine N-methyltransferase (EC 2.1.1.-, 2.1.1.156, 2.1.1.157), no gene assigned.
Subsystem: glycine betaine biosynthesis IV (from glycine)

- NAD + CoA + 4MOP -> NADH + CO2 + Isovaleryl-CoA in the cytosol. 4-methyl-2-oxopentanoate:NAD+ oxidoreductase (CoA-mehtylpropanoylating) (EC 1.2.1.25), no gene assigned.
Subsystem: L-leucine degradation I

- ocdca + ACP -> H2O + Octadecanoyl-ACP in the cytosol. fatty-acyl-ACP hydrolase (EC 3.1.2.14), no gene assigned.
- CoA + CO2 + Acetoacetyl-ACP -> Acetyl-CoA + Malonyl-acyl-carrierprotein- in the cytosol. FabH (EC 2.3.1.180), no gene assigned.
Subsystem: Fatty acid biosynthesis

- H2O + NAD + L-Isoleucine -> NADH + NH3 + H+ + 3MOP in the cytosol. L-Isoleucine:NAD+ oxidoreductase(deaminating) (EC 1.4.1.9), no gene assigned.
Subsystem: Valine, leucine and isoleucine biosynthesis